S62_minglc_871_04-11-2021 (andreas-wagner-uzh/community-assembly-2022): Sulfur metabolism
Organism: an organism or community that the file does not name
4 reactions.
The model file names no subsystems; reactions are grouped by the subsystem or pathway that their identifiers have in BiGG, VMH, KEGG or MetaCyc, so a group may be only a fragment of its pathway.

1. L-Homocysteine hydrogen-sulfide-lyase (deaminating)
   H2O + Homocysteine <=> NH3 + 2-Oxobutyrate + H2S  (cytosol)

2. Sulfur:oxygen oxidoreductase
   H2O + O2 + S <=> Sulfite  (cytosol)

3. Adenylylsulfate sulfohydrolase
   H2O + APS => AMP + Sulfate  (cytosol)

4. Sulfite:oxygen oxidoreductase
   H2O2 + Sulfate => H2O + O2 + Sulfite  (cytosol)